Pathway: Metabolic pathways - Vogesella sp. XCS3 (part 3 of 5)
KEGG pathway vox01100
Organism: Vogesella sp. XCS3 (Prokaryotes > Bacteria > Betaproteobacteria > Vogesella)
Genes are placed on KEGG's reference pathway by orthology. The organism may not use every step.
Only part of this genome's gene assignments is listed here.

[UDP-Glc biosynthesis, Glc => UDP-Glc (module M00549, complete in this genome)]
Step 2: alpha-D-Glucose 6-phosphate <=> D-Glucose 1-phosphate. D-Glucose 1-phosphate <=> alpha-D-Glucose 6-phosphate (R00959, EC 5.4.2.2). Catalysed by phosphomannomutase / phosphoglucomutase: LCH97_03415.
Step 3: D-Glucose 1-phosphate <=> UDP-glucose. UTP + D-Glucose 1-phosphate <=> Diphosphate + UDP-glucose (R00289, EC 2.7.7.9). Catalysed by UTP--glucose-1-phosphate uridylyltransferase: galU (LCH97_10040).

[Phosphate acetyltransferase-acetate kinase pathway, acetyl-CoA => acetate (module M00579, complete in this genome)]
Step 1: Acetyl-CoA <=> Acetyl phosphate. Acetyl-CoA + Orthophosphate <=> CoA + Acetyl phosphate (R00230, EC 2.3.1.8). Catalysed by phosphate acetyltransferase: LCH97_09025; phosphate acetyltransferase: pta (LCH97_02405).
Step 2: Acetyl phosphate <=> Acetate. ATP + Acetate <=> ADP + Acetyl phosphate (R00315, EC 2.7.2.1). Catalysed by acetate kinase: LCH97_09030.

[Proline degradation, proline => glutamate (module M00970, complete in this genome)]
Step 1: L-Proline <=> (S)-1-Pyrroline-5-carboxylate. L-Proline + Quinone <=> (S)-1-Pyrroline-5-carboxylate + Hydroquinone (R01253, EC 1.5.5.2). Catalysed by RHH-type transcriptional regulator, proline utilization regulon repressor / proline dehydrogenase / delta 1-pyrroline-5-carboxylate dehydrogenase: putA (LCH97_00435).
Step 2: (S)-1-Pyrroline-5-carboxylate <=> L-Glutamate 5-semialdehyde. L-Glutamate 5-semialdehyde <=> (S)-1-Pyrroline-5-carboxylate + H2O (R03314). Non-enzymatic.
Step 3: L-Glutamate 5-semialdehyde <=> L-Glutamate. L-Glutamate 5-semialdehyde + NADP+ + H2O <=> L-Glutamate + NADPH + H+ (R13148, EC 1.2.1.88). Catalysed by RHH-type transcriptional regulator, proline utilization regulon repressor / proline dehydrogenase / delta 1-pyrroline-5-carboxylate dehydrogenase: putA.

[GDP-L-Col biosynthesis, GDP-Man => GDP-L-Col (module M01017, complete in this genome)]
Step 1: GDP-mannose <=> GDP-4-dehydro-6-deoxy-D-mannose. GDP-mannose <=> GDP-4-dehydro-6-deoxy-D-mannose + H2O (R00888, EC 4.2.1.47). Catalysed by GDPmannose 4,6-dehydratase: gmd (LCH97_15625).
Step 2: GDP-4-dehydro-6-deoxy-D-mannose <=> GDP-4-dehydro-3,6-dideoxy-alpha-D-mannose. GDP-4-dehydro-6-deoxy-D-mannose + L-Glutamate <=> GDP-4-dehydro-3,6-dideoxy-alpha-D-mannose + 2-Oxoglutarate + Ammonia (R11409, EC 4.2.1.168). Catalysed by GDP-4-dehydro-6-deoxy-alpha-D-mannose 3-dehydratase: LCH97_15635.
Step 3: GDP-4-dehydro-3,6-dideoxy-alpha-D-mannose <=> GDP-beta-L-colitose. Reaction R10420 or R10421.

[Tetrahydrofolate biosynthesis, GTP => THF (module M00126, partly present)]
Step 1: GTP <=> Formamidopyrimidine nucleoside triphosphate. Reaction R00428 (folE2), as in step 1 of module M00988.
Step 2: Formamidopyrimidine nucleoside triphosphate <=> 2,5-Diaminopyrimidine nucleoside triphosphate. Reaction R05046 (folE2), as in step 2 of module M00988.
Step 3: 2,5-Diaminopyrimidine nucleoside triphosphate <=> 2,5-Diamino-6-(5'-triphosphoryl-3',4'-trihydroxy-2'-oxopentyl)-amino-4-oxopyrimidine. Reaction R05048 (folE2), as in step 3 of module M00988.
Step 4: 2,5-Diamino-6-(5'-triphosphoryl-3',4'-trihydroxy-2'-oxopentyl)-amino-4-oxopyrimidine <=> 7,8-Dihydroneopterin 3'-triphosphate. Reaction R04639 (folE2), as in step 4 of module M00988.
Step 5: 7,8-Dihydroneopterin 3'-triphosphate <=> Dihydroneopterin phosphate. 7,8-Dihydroneopterin 3'-triphosphate + H2O <=> Dihydroneopterin phosphate + Diphosphate (R04638, EC 3.6.1.67). Catalysed by dihydroneopterin triphosphate diphosphatase: nudB (LCH97_01645).
Step 6: Dihydroneopterin phosphate <=> 7,8-Dihydroneopterin. Reaction R04621.
Step 7: 7,8-Dihydroneopterin <=> 6-(Hydroxymethyl)-7,8-dihydropterin. 7,8-Dihydroneopterin <=> Glycolaldehyde + 6-(Hydroxymethyl)-7,8-dihydropterin (R03504, EC 4.1.2.25). Catalysed by 7,8-dihydroneopterin aldolase/epimerase/oxygenase: folB (LCH97_15790).
Step 8: 6-(Hydroxymethyl)-7,8-dihydropterin <=> 6-Hydroxymethyl-7,8-dihydropterin diphosphate. ATP + 6-(Hydroxymethyl)-7,8-dihydropterin <=> AMP + 6-Hydroxymethyl-7,8-dihydropterin diphosphate (R03503, EC 2.7.6.3). Catalysed by 2-amino-4-hydroxy-6-hydroxymethyldihydropteridine diphosphokinase: folK (LCH97_05980).
Step 9: From the product of step 7: 6-(Hydroxymethyl)-7,8-dihydropterin <=> Dihydropteroate. 6-(Hydroxymethyl)-7,8-dihydropterin + 4-Aminobenzoate <=> Dihydropteroate + H2O (R03066, EC 2.5.1.15). Catalysed by dihydropteroate synthase: folP (LCH97_09520).
Step 10: From the product of step 8: 6-Hydroxymethyl-7,8-dihydropterin diphosphate <=> Dihydropteroate. 6-Hydroxymethyl-7,8-dihydropterin diphosphate + 4-Aminobenzoate <=> Diphosphate + Dihydropteroate (R03067, EC 2.5.1.15). Catalysed by dihydropteroate synthase: folP.
Step 11: Dihydropteroate <=> Dihydrofolate. ATP + Dihydropteroate + L-Glutamate <=> ADP + Orthophosphate + Dihydrofolate (R02237, EC 6.3.2.12, 6.3.2.17). Catalysed by dihydrofolate synthase / folylpolyglutamate synthase: folC (LCH97_03040).
Step 12: Dihydrofolate <=> Tetrahydrofolate. Reaction R00936 or R00939.

[Pentose phosphate pathway (Pentose phosphate cycle) (module M00004, partly present)]
Step 1: beta-D-Glucose 6-phosphate <=> D-Glucono-1,5-lactone 6-phosphate. Reaction R02736 (zwf), as in step 1 of module M00008. Alternatively: beta-D-Glucose 6-phosphate + NAD+ <=> D-Glucono-1,5-lactone 6-phosphate + NADH + H+ (R10907, EC 1.1.1.363). Catalysed by glucose-6-phosphate 1-dehydrogenase: zwf.
Step 2: D-Glucono-1,5-lactone 6-phosphate <=> 6-Phospho-D-gluconate. Reaction R02035 (pgl), as in step 2 of module M00008.
Step 3: 6-Phospho-D-gluconate <=> D-Ribulose 5-phosphate. Reaction R01528 or R10221.
Step 4: D-Ribulose 5-phosphate <=> D-Xylulose 5-phosphate. Reaction R01529 (rpe), as in step 4 of module M00007.
Step 5: From the product of step 3: D-Ribulose 5-phosphate <=> D-Ribose 5-phosphate. Reaction R01056 (rpiA), as in step 5 of module M00007.
Step 6: D-Ribose 5-phosphate + D-Xylulose 5-phosphate <=> Sedoheptulose 7-phosphate + D-Glyceraldehyde 3-phosphate. Reaction R01641.
Step 7: Sedoheptulose 7-phosphate + D-Glyceraldehyde 3-phosphate <=> D-Erythrose 4-phosphate + D-Fructose 6-phosphate. Reaction R08575 (tal), as in step 2 of module M00007.
Step 8: D-Erythrose 4-phosphate + D-Xylulose 5-phosphate <=> D-Fructose 6-phosphate + D-Glyceraldehyde 3-phosphate. Reaction R01067.
Step 9: D-Fructose 6-phosphate <=> alpha-D-Glucose 6-phosphate. Reaction R13199 (pgi), as in step 2 of module M00001.
Step 10: alpha-D-Glucose 6-phosphate <=> beta-D-Glucose 6-phosphate (R02739, EC 5.1.3.15, 5.3.1.9). Catalysed by glucose-6-phosphate 1-epimerase: LCH97_12555; glucose-6-phosphate isomerase: pgi.

[C5 isoprenoid biosynthesis, non-mevalonate pathway (module M00096, partly present)]
Step 1: D-Glyceraldehyde 3-phosphate + Pyruvate <=> 1-Deoxy-D-xylulose 5-phosphate. Pyruvate + D-Glyceraldehyde 3-phosphate <=> 1-Deoxy-D-xylulose 5-phosphate + CO2 (R05636, EC 2.2.1.7). Catalysed by 1-deoxy-D-xylulose-5-phosphate synthase: dxs (LCH97_01480).
Step 2: 1-Deoxy-D-xylulose 5-phosphate <=> 2-C-Methyl-D-erythritol 4-phosphate. 2-C-Methyl-D-erythritol 4-phosphate + NADP+ <=> 1-Deoxy-D-xylulose 5-phosphate + NADPH + H+ (R05688, EC 1.1.1.267). Catalysed by 1-deoxy-D-xylulose-5-phosphate reductoisomerase: ispC (LCH97_04045).
Step 3: 2-C-Methyl-D-erythritol 4-phosphate <=> 4-(Cytidine 5'-diphospho)-2-C-methyl-D-erythritol. 2-C-Methyl-D-erythritol 4-phosphate + CTP <=> 4-(Cytidine 5'-diphospho)-2-C-methyl-D-erythritol + Diphosphate (R05633, EC 2.7.7.60). Catalysed by 2-C-methyl-D-erythritol 4-phosphate cytidylyltransferase: ispD (LCH97_07290).
Step 4: 4-(Cytidine 5'-diphospho)-2-C-methyl-D-erythritol <=> 2-Phospho-4-(cytidine 5'-diphospho)-2-C-methyl-D-erythritol. 4-(Cytidine 5'-diphospho)-2-C-methyl-D-erythritol + ATP <=> 2-Phospho-4-(cytidine 5'-diphospho)-2-C-methyl-D-erythritol + ADP (R05634, EC 2.7.1.148). Catalysed by 4-diphosphocytidyl-2-C-methyl-D-erythritol kinase: ispE (LCH97_15320).
Step 5: 2-Phospho-4-(cytidine 5'-diphospho)-2-C-methyl-D-erythritol <=> 2-C-Methyl-D-erythritol 2,4-cyclodiphosphate. 2-Phospho-4-(cytidine 5'-diphospho)-2-C-methyl-D-erythritol <=> 2-C-Methyl-D-erythritol 2,4-cyclodiphosphate + CMP (R05637, EC 4.6.1.12). Catalysed by 2-C-methyl-D-erythritol 2,4-cyclodiphosphate synthase: ispF (LCH97_07285).
Step 6: 2-C-Methyl-D-erythritol 2,4-cyclodiphosphate <=> 1-Hydroxy-2-methyl-2-butenyl 4-diphosphate. 2-C-Methyl-D-erythritol 2,4-cyclodiphosphate + 2 Reduced ferredoxin <=> 1-Hydroxy-2-methyl-2-butenyl 4-diphosphate + H2O + 2 Oxidized ferredoxin (R08689, EC 1.17.7.1). Catalysed by (E)-4-hydroxy-3-methylbut-2-enyl-diphosphate synthase: ispG (LCH97_07370). Alternatively: 1-Hydroxy-2-methyl-2-butenyl 4-diphosphate + H2O + Oxidized flavodoxin <=> 2-C-Methyl-D-erythritol 2,4-cyclodiphosphate + Reduced flavodoxin (R10859, EC 1.17.7.3). Catalysed by (E)-4-hydroxy-3-methylbut-2-enyl-diphosphate synthase: ispG.
Step 7: 1-Hydroxy-2-methyl-2-butenyl 4-diphosphate <=> Isopentenyl diphosphate. 1-Hydroxy-2-methyl-2-butenyl 4-diphosphate + 2 Reduced ferredoxin + 2 H+ <=> Isopentenyl diphosphate + 2 Oxidized ferredoxin + H2O (R05884, EC 1.17.7.4). Catalysed by 4-hydroxy-3-methylbut-2-en-1-yl diphosphate reductase: ispH (LCH97_16960).
Step 8: Isopentenyl diphosphate <=> Dimethylallyl diphosphate. Reaction R01123.

[KDO2-lipid A biosynthesis, Raetz pathway, LpxL-LpxM type (module M00060, partly present)]
Step 1: UDP-N-acetyl-alpha-D-glucosamine <=> UDP-3-O-(3-hydroxytetradecanoyl)-N-acetylglucosamine. (3R)-3-Hydroxytetradecanoyl-[acyl-carrier protein] + UDP-N-acetyl-alpha-D-glucosamine <=> Acyl-carrier protein + UDP-3-O-(3-hydroxytetradecanoyl)-N-acetylglucosamine (R04567, EC 2.3.1.129). Catalysed by UDP-N-acetylglucosamine acyltransferase: lpxA (LCH97_04015).
Step 2: UDP-3-O-(3-hydroxytetradecanoyl)-N-acetylglucosamine <=> UDP-3-O-(3-hydroxytetradecanoyl)-D-glucosamine. UDP-3-O-(3-hydroxytetradecanoyl)-N-acetylglucosamine + H2O <=> UDP-3-O-(3-hydroxytetradecanoyl)-D-glucosamine + Acetate (R04587, EC 3.5.1.108). Catalysed by UDP-3-O-[3-hydroxymyristoyl] N-acetylglucosamine deacetylase: lpxC (LCH97_11230).
Step 3: UDP-3-O-(3-hydroxytetradecanoyl)-D-glucosamine <=> UDP-2,3-bis(3-hydroxytetradecanoyl)glucosamine. UDP-3-O-(3-hydroxytetradecanoyl)-D-glucosamine + (3R)-3-Hydroxytetradecanoyl-[acyl-carrier protein] <=> UDP-2,3-bis(3-hydroxytetradecanoyl)glucosamine + Acyl-carrier protein (R04550, EC 2.3.1.191). Catalysed by UDP-3-O-[3-hydroxymyristoyl] glucosamine N-acyltransferase: lpxD (LCH97_04025).
Step 4: UDP-2,3-bis(3-hydroxytetradecanoyl)glucosamine <=> Lipid X. Reaction R04549.
Step 5: UDP-2,3-bis(3-hydroxytetradecanoyl)glucosamine + Lipid X <=> Lipid A disaccharide. UDP-2,3-bis(3-hydroxytetradecanoyl)glucosamine + Lipid X <=> UDP + Lipid A disaccharide (R04606, EC 2.4.1.182). Catalysed by lipid-A-disaccharide synthase: lpxB (LCH97_04010).
Step 6: Lipid A disaccharide <=> 2,3,2'3'-Tetrakis(3-hydroxytetradecanoyl)-D-glucosaminyl-1,6-beta-D-glucosamine 1,4'-bisphosphate. ATP + Lipid A disaccharide <=> ADP + 2,3,2'3'-Tetrakis(3-hydroxytetradecanoyl)-D-glucosaminyl-1,6-beta-D-glucosamine 1,4'-bisphosphate (R04657, EC 2.7.1.130). Catalysed by tetraacyldisaccharide 4'-kinase: lpxK (LCH97_08640).
Step 7: 2,3,2'3'-Tetrakis(3-hydroxytetradecanoyl)-D-glucosaminyl-1,6-beta-D-glucosamine 1,4'-bisphosphate <=> 3-Deoxy-D-manno-octulosonyl-lipid IV(A). 2,3,2'3'-Tetrakis(3-hydroxytetradecanoyl)-D-glucosaminyl-1,6-beta-D-glucosamine 1,4'-bisphosphate + CMP-3-deoxy-D-manno-octulosonate <=> 3-Deoxy-D-manno-octulosonyl-lipid IV(A) + CMP (R04658, EC 2.4.99.12). Catalysed by 3-deoxy-D-manno-octulosonic-acid transferase: waaA (LCH97_12570).
Step 8: 3-Deoxy-D-manno-octulosonyl-lipid IV(A) <=> KDO2-lipid IVA. 3-Deoxy-D-manno-octulosonyl-lipid IV(A) + CMP-3-deoxy-D-manno-octulosonate <=> KDO2-lipid IVA + CMP (R05074, EC 2.4.99.13). Catalysed by 3-deoxy-D-manno-octulosonic-acid transferase: waaA.
Step 9: KDO2-lipid IVA <=> Lauroyl-KDO2-lipid IV(A). Reaction R05146.
Step 10: Lauroyl-KDO2-lipid IV(A) <=> KDO2-lipid A. Reaction R05075.

[Siroheme biosynthesis, glutamyl-tRNA => siroheme (module M00846, partly present)]
Step 1: L-Glutamyl-tRNA(Glu) <=> (S)-4-Amino-5-oxopentanoate. Reaction R04109 (hemA), as in step 2 of module M00121.
Step 2: (S)-4-Amino-5-oxopentanoate <=> 5-Aminolevulinate. Reaction R02272 (LCH97_03875, hemL), as in step 3 of module M00121.
Step 3: 5-Aminolevulinate <=> Porphobilinogen. Reaction R00036 (hemB), as in step 4 of module M00121.
Step 4: Porphobilinogen <=> Hydroxymethylbilane. Reaction R00084 (hemC), as in step 5 of module M00121.
Step 5: Hydroxymethylbilane <=> Uroporphyrinogen III. Reaction R03165.
Step 6: Uroporphyrinogen III <=> Precorrin 2. 2 S-Adenosyl-L-methionine + Uroporphyrinogen III <=> 2 S-Adenosyl-L-homocysteine + Precorrin 2 (R03194, EC 2.1.1.107). Catalysed by uroporphyrin-III C-methyltransferase / precorrin-2 dehydrogenase / sirohydrochlorin ferrochelatase: cysG (LCH97_14725); uroporphyrin-III C-methyltransferase: cobA (LCH97_02105), cobA (LCH97_16155).
Step 7: Precorrin 2 <=> Sirohydrochlorin. Precorrin 2 + NAD+ <=> Sirohydrochlorin + NADH + H+ (R03947, EC 1.3.1.76). Catalysed by uroporphyrin-III C-methyltransferase / precorrin-2 dehydrogenase / sirohydrochlorin ferrochelatase: cysG.
Step 8: Sirohydrochlorin <=> Siroheme. Siroheme + 2 H+ <=> Fe2+ + Sirohydrochlorin (R02864, EC 4.99.1.4). Catalysed by uroporphyrin-III C-methyltransferase / precorrin-2 dehydrogenase / sirohydrochlorin ferrochelatase: cysG.

[Ornithine biosynthesis, glutamate => ornithine (module M00028, partly present)]
Step 1: L-Glutamate <=> N-Acetyl-L-glutamate. Acetyl-CoA + L-Glutamate <=> CoA + N-Acetyl-L-glutamate (R00259, EC 2.3.1.1). Catalysed by glutamate N-acetyltransferase / amino-acid N-acetyltransferase: argJ (LCH97_16650); amino-acid N-acetyltransferase: argA (LCH97_08685).
Step 2: N-Acetyl-L-glutamate <=> N-Acetyl-L-glutamate 5-phosphate. ATP + N-Acetyl-L-glutamate <=> ADP + N-Acetyl-L-glutamate 5-phosphate (R02649, EC 2.7.2.8). Catalysed by acetylglutamate kinase: argB (LCH97_10160).
Step 3: N-Acetyl-L-glutamate 5-phosphate <=> N-Acetyl-L-glutamate 5-semialdehyde. N-Acetyl-L-glutamate 5-semialdehyde + Orthophosphate + NADP+ <=> N-Acetyl-L-glutamate 5-phosphate + NADPH + H+ (R03443, EC 1.2.1.38). Catalysed by N-acetyl-gamma-glutamyl-phosphate reductase: argC (LCH97_15765).
Step 4: N-Acetyl-L-glutamate 5-semialdehyde <=> N-Acetylornithine. Reaction R02283.
Step 5: N-Acetylornithine <=> L-Ornithine. N-Acetylornithine + H2O <=> Acetate + L-Ornithine (R00669, EC 3.5.1.16). Catalysed by acetylornithine deacetylase: argE (LCH97_02980). Alternatively: N-Acetylornithine + L-Glutamate <=> L-Ornithine + N-Acetyl-L-glutamate (R02282, EC 2.3.1.35). Catalysed by glutamate N-acetyltransferase / amino-acid N-acetyltransferase: argJ.

[De novo pyrimidine biosynthesis, glutamine (+ PRPP) => UMP (module M00051, partly present)]
Step 1: L-Glutamine <=> Carbamoyl phosphate. 2 ATP + L-Glutamine + HCO3- + H2O <=> 2 ADP + Orthophosphate + L-Glutamate + Carbamoyl phosphate (R00575, EC 6.3.5.5). Catalysed by carbamoyl-phosphate synthase large subunit: carB (LCH97_09550); carbamoyl-phosphate synthase small subunit: carA (LCH97_09560).
Step 2: Carbamoyl phosphate <=> N-Carbamoyl-L-aspartate. Carbamoyl phosphate + L-Aspartate <=> Orthophosphate + N-Carbamoyl-L-aspartate (R01397, EC 2.1.3.2). Catalysed by aspartate carbamoyltransferase catalytic subunit: pyrB (LCH97_12740); aspartate carbamoyltransferase regulatory subunit: pyrI (LCH97_12735).
Step 3: N-Carbamoyl-L-aspartate <=> (S)-Dihydroorotate. (S)-Dihydroorotate + H2O <=> N-Carbamoyl-L-aspartate (R01993, EC 3.5.2.3). Catalysed by dihydroorotase: LCH97_02555.
Step 4: (S)-Dihydroorotate <=> Orotate. Reaction R01867 or R01868 or R01869.
Step 5: Orotate + 5-Phospho-alpha-D-ribose 1-diphosphate <=> Orotidine 5'-phosphate. Orotidine 5'-phosphate + Diphosphate <=> Orotate + 5-Phospho-alpha-D-ribose 1-diphosphate (R01870, EC 2.4.2.10). Catalysed by orotate phosphoribosyltransferase: pyrE (LCH97_14585).
Step 6: Orotidine 5'-phosphate <=> UMP. Orotidine 5'-phosphate <=> UMP + CO2 (R00965, EC 4.1.1.23). Catalysed by orotidine-5'-phosphate decarboxylase: pyrF (LCH97_00110).

[Pyridoxal phosphate biosynthesis, erythrose-4P => pyridoxal-P (module M00124, partly present)]
Step 1: D-Erythrose 4-phosphate <=> 4-Phospho-D-erythronate. Reaction R01825.
Step 2: 4-Phospho-D-erythronate <=> 2-Oxo-3-hydroxy-4-phosphobutanoate. Reaction R04210.
Step 3: 2-Oxo-3-hydroxy-4-phosphobutanoate <=> O-Phospho-4-hydroxy-L-threonine. O-Phospho-4-hydroxy-L-threonine + 2-Oxoglutarate <=> 2-Oxo-3-hydroxy-4-phosphobutanoate + L-Glutamate (R05085, EC 2.6.1.52). Catalysed by phosphoserine aminotransferase: serC (LCH97_05245).
Step 4: O-Phospho-4-hydroxy-L-threonine <=> 2-Amino-3-oxo-4-phosphonooxybutyrate. O-Phospho-4-hydroxy-L-threonine + NAD+ <=> 2-Amino-3-oxo-4-phosphonooxybutyrate + NADH + H+ (R05681, EC 1.1.1.262). Catalysed by 4-hydroxythreonine-4-phosphate dehydrogenase: pdxA (LCH97_10975).
Step 5: 2-Amino-3-oxo-4-phosphonooxybutyrate <=> 3-Amino-2-oxopropyl phosphate. 2-Amino-3-oxo-4-phosphonooxybutyrate <=> 3-Amino-2-oxopropyl phosphate + CO2 (R07406, EC 1.1.1.262). Catalysed by 4-hydroxythreonine-4-phosphate dehydrogenase: pdxA.
Step 6: 3-Amino-2-oxopropyl phosphate <=> Pyridoxine phosphate. 3-Amino-2-oxopropyl phosphate + 1-Deoxy-D-xylulose 5-phosphate <=> Pyridoxine phosphate + Orthophosphate + 2 H2O (R05838, EC 2.6.99.2). Catalysed by pyridoxine 5-phosphate synthase: pdxJ (LCH97_02810).
Step 7: Pyridoxine phosphate <=> Pyridoxal phosphate. Pyridoxine phosphate + Oxygen <=> Hydrogen peroxide + Pyridoxal phosphate (R00278, EC 1.4.3.5). Catalysed by pyridoxamine 5'-phosphate oxidase: pdxH (LCH97_11510).

[Deoxyribonucleotide biosynthesis, ADP/GDP/CDP/UDP => dATP/dGTP/dCTP/dUTP (module M00053, partly present)]
Step 1: ADP <=> dADP. Reaction R02017.
Step 2: dADP <=> dATP. ATP + dADP <=> ADP + dATP (R01137, EC 2.7.4.6). Catalysed by nucleoside-diphosphate kinase: ndk.
Step 3: New starting compound: GDP <=> dGDP. Reaction R02019.
Step 4: dGDP <=> dGTP. ATP + dGDP <=> ADP + dGTP (R01857, EC 2.7.4.6). Catalysed by nucleoside-diphosphate kinase: ndk.
Step 5: New starting compound: CDP <=> dCDP. Reaction R02024.
Step 6: dCDP <=> dCTP. ATP + dCDP <=> ADP + dCTP (R02326, EC 2.7.4.6). Catalysed by nucleoside-diphosphate kinase: ndk.
Step 7: New starting compound: UDP <=> dUDP. Reaction R02018.
Step 8: dUDP <=> dUTP. Reaction R02331 (ndk), as in step 2 of module M00938.

[NAD biosynthesis, aspartate => quinolinate => NAD (module M00115, partly present)]
Step 1: L-Aspartate <=> Iminoaspartate. L-Aspartate + Oxygen <=> Iminoaspartate + Hydrogen peroxide (R00481, EC 1.4.3.16). Catalysed by L-aspartate oxidase: nadB (LCH97_06075).
Step 2: Iminoaspartate <=> Quinolinate. Quinolinate + 2 H2O + Orthophosphate <=> Iminoaspartate + Glycerone phosphate (R04292, EC 2.5.1.72). Catalysed by quinolinate synthase: nadA (LCH97_15845).
Step 3: Quinolinate <=> Nicotinate D-ribonucleotide. Nicotinate D-ribonucleotide + Diphosphate + CO2 <=> Quinolinate + 5-Phospho-alpha-D-ribose 1-diphosphate (R03348, EC 2.4.2.19). Catalysed by nicotinate-nucleotide pyrophosphorylase (carboxylating): nadC (LCH97_06015).
Step 4: Nicotinate D-ribonucleotide <=> Deamino-NAD+. ATP + Nicotinate D-ribonucleotide <=> Diphosphate + Deamino-NAD+ (R03005, EC 2.7.7.18). Catalysed by nicotinate-nucleotide adenylyltransferase: nadD (LCH97_11865).
Step 5: Deamino-NAD+ <=> NAD+. Reaction R00189 or R00257.

[Threonine biosynthesis, aspartate => homoserine => threonine (module M00018, partly present)]
Step 1: L-Aspartate <=> 4-Phospho-L-aspartate. Reaction R00480.
Step 2: 4-Phospho-L-aspartate <=> L-Aspartate 4-semialdehyde. Reaction R02291.
Step 3: L-Aspartate 4-semialdehyde <=> L-Homoserine. L-Homoserine + NAD+ <=> L-Aspartate 4-semialdehyde + NADH + H+ (R01773, EC 1.1.1.3). Catalysed by homoserine dehydrogenase: LCH97_09240. Alternatively: L-Homoserine + NADP+ <=> L-Aspartate 4-semialdehyde + NADPH + H+ (R01775, EC 1.1.1.3). Catalysed by homoserine dehydrogenase: LCH97_09240.
Step 4: L-Homoserine <=> O-Phospho-L-homoserine. ATP + L-Homoserine <=> ADP + O-Phospho-L-homoserine (R01771, EC 2.7.1.39). Catalysed by homoserine kinase type II: thrB (LCH97_14690).
Step 5: O-Phospho-L-homoserine <=> L-Threonine. O-Phospho-L-homoserine + H2O <=> L-Threonine + Orthophosphate (R01466, EC 4.2.3.1). Catalysed by threonine synthase: thrC (LCH97_09230).

[Adenine ribonucleotide degradation, AMP => Urate (module M00958, partly present)]
Step 1: AMP <=> IMP. Reaction R00181.
Step 2: IMP <=> Inosine. IMP + H2O <=> Inosine + Orthophosphate (R01126, EC 3.1.3.5). Catalysed by 5'/3'-nucleotidase: surE (LCH97_15840); 5'-nucleotidase / UDP-sugar diphosphatase: ushA (LCH97_06155).
Step 3: From the substrate of step 1: AMP <=> Adenosine. AMP + H2O <=> Adenosine + Orthophosphate (R00183, EC 3.1.3.5). Catalysed by 5'/3'-nucleotidase: surE; 5'-nucleotidase / UDP-sugar diphosphatase: ushA.
Step 4: Adenosine <=> Inosine. Adenosine + H2O <=> Inosine + Ammonia (R01560, EC 3.5.4.4). Catalysed by purine-nucleoside/S-methyl-5'-thioadenosine phosphorylase / adenosine deaminase: pgeF (LCH97_03620).
Step 5: Inosine <=> Hypoxanthine. Inosine + Orthophosphate <=> Hypoxanthine + alpha-D-Ribose 1-phosphate (R01863, EC 2.4.2.1). Catalysed by purine-nucleoside phosphorylase: deoD (LCH97_15750); purine-nucleoside/S-methyl-5'-thioadenosine phosphorylase / adenosine deaminase: pgeF.
Step 6: Hypoxanthine <=> Xanthine. Reaction R01768 or R01769.
Step 7: Xanthine <=> Urate. Reaction R02103 or R02107.

[CDP-Abe biosynthesis, Glc-1P => CDP-Abe (module M01030, partly present)]
Step 1: D-Glucose 1-phosphate <=> CDP-glucose. CTP + D-Glucose 1-phosphate <=> Diphosphate + CDP-glucose (R00956, EC 2.7.7.33). Catalysed by glucose-1-phosphate cytidylyltransferase: rfbF (LCH97_15645).
Step 2: CDP-glucose <=> CDP-4-dehydro-6-deoxy-D-glucose. CDP-glucose <=> CDP-4-dehydro-6-deoxy-D-glucose + H2O (R02426, EC 4.2.1.45). Catalysed by CDP-glucose 4,6-dehydratase: rfbG (LCH97_15650).
Step 3: CDP-4-dehydro-6-deoxy-D-glucose <=> CDP-4-dehydro-3,6-dideoxy-D-glucose. CDP-4-dehydro-3,6-dideoxy-D-glucose + NAD+ + H2O <=> CDP-4-dehydro-6-deoxy-D-glucose + NADH + H+ (R03391, EC 1.17.1.1). Catalysed by CDP-4-dehydro-6-deoxyglucose reductase, E1: rfbH (LCH97_15655). Alternatively: CDP-4-dehydro-3,6-dideoxy-D-glucose + NADP+ + H2O <=> CDP-4-dehydro-6-deoxy-D-glucose + NADPH + H+ (R03392, EC 1.17.1.1). Catalysed by CDP-4-dehydro-6-deoxyglucose reductase, E1: rfbH.
Step 4: CDP-4-dehydro-3,6-dideoxy-D-glucose <=> CDP-abequose. Reaction R08711.

[GABA (gamma-Aminobutyrate) shunt (module M00027, partly present)]
Step 1: L-Glutamate <=> 4-Aminobutanoate. Reaction R00261.
Step 2: 4-Aminobutanoate <=> Succinate semialdehyde. 4-Aminobutanoate + 2-Oxoglutarate <=> Succinate semialdehyde + L-Glutamate (R01648, EC 2.6.1.19). Catalysed by 4-aminobutyrate aminotransferase: gabT (LCH97_10185).
Step 3: Succinate semialdehyde <=> Succinate. Succinate semialdehyde + NAD+ + H2O <=> Succinate + NADH + H+ (R00713, EC 1.2.1.16). Catalysed by succinate-semialdehyde dehydrogenase / glutarate-semialdehyde dehydrogenase: gabD (LCH97_10190). Alternatively: Succinate semialdehyde + NADP+ + H2O <=> Succinate + NADPH + H+ (R00714, EC 1.2.1.16, 1.2.1.79). Catalysed by succinate-semialdehyde dehydrogenase / glutarate-semialdehyde dehydrogenase: gabD.

[Guanine ribonucleotide biosynthesis, IMP => GDP,GTP (module M00050, partly present)]
Step 1: IMP <=> Xanthosine 5'-phosphate. IMP + NAD+ + H2O <=> Xanthosine 5'-phosphate + NADH + H+ (R01130, EC 1.1.1.205). Catalysed by IMP dehydrogenase: guaB (LCH97_06645).
Step 2: Xanthosine 5'-phosphate <=> GMP. Reaction R01230 or R01231.
Step 3: GMP <=> GDP. ATP + GMP <=> ADP + GDP (R00332, EC 2.7.4.8). Catalysed by guanylate kinase: gmk (LCH97_16435).
Step 4: GDP <=> GTP. ATP + GDP <=> ADP + GTP (R00330, EC 2.7.4.6). Catalysed by nucleoside-diphosphate kinase: ndk.

[Pyrimidine ribonucleotide biosynthesis, UMP => UDP/UTP,CDP/CTP (module M00052, partly present)]
Step 1: UMP <=> UDP. ATP + UMP <=> ADP + UDP (R00158, EC 2.7.4.22). Catalysed by uridylate kinase: pyrH (LCH97_04065).
Step 2: UDP <=> UTP. ATP + UDP <=> ADP + UTP (R00156, EC 2.7.4.6). Catalysed by nucleoside-diphosphate kinase: ndk.
Step 3: UTP <=> CTP. Reaction R00571 or R00573.
Step 4: CTP <=> CDP. ATP + CDP <=> ADP + CTP (R00570, EC 2.7.4.6). Catalysed by nucleoside-diphosphate kinase: ndk.

[C1-unit interconversion, prokaryotes (module M00140, partly present)]
Step 1: Tetrahydrofolate <=> 5,10-Methylenetetrahydrofolate. 5,10-Methylenetetrahydrofolate + Glycine + H2O <=> Tetrahydrofolate + L-Serine (R00945, EC 2.1.2.1). Catalysed by glycine hydroxymethyltransferase: LCH97_01995.
Step 2: 5,10-Methylenetetrahydrofolate <=> 5,10-Methenyltetrahydrofolate. 5,10-Methylenetetrahydrofolate + NADP+ <=> 5,10-Methenyltetrahydrofolate + NADPH (R01220, EC 1.5.1.5). Catalysed by methylenetetrahydrofolate dehydrogenase (NADP+) / methenyltetrahydrofolate cyclohydrolase: folD (LCH97_08025).
Step 3: 5,10-Methenyltetrahydrofolate <=> 10-Formyltetrahydrofolate. 5,10-Methenyltetrahydrofolate + H2O <=> 10-Formyltetrahydrofolate + H+ (R01655, EC 3.5.4.9). Catalysed by methylenetetrahydrofolate dehydrogenase (NADP+) / methenyltetrahydrofolate cyclohydrolase: folD.
Step 4: 10-Formyltetrahydrofolate <=> Tetrahydrofolate. Reaction R00943.

[Pantothenate biosynthesis, valine/L-aspartate => pantothenate (module M00119, partly present)]
Step 1: L-Valine <=> 3-Methyl-2-oxobutanoic acid. Reaction R01214.
Step 2: 3-Methyl-2-oxobutanoic acid <=> 2-Dehydropantoate. 5,10-Methylenetetrahydrofolate + 3-Methyl-2-oxobutanoic acid + H2O <=> Tetrahydrofolate + 2-Dehydropantoate (R01226, EC 2.1.2.11). Catalysed by 3-methyl-2-oxobutanoate hydroxymethyltransferase: panB (LCH97_05970).
Step 3: 2-Dehydropantoate <=> (R)-Pantoate. Reaction R02472.
Step 4: New starting compound: L-Aspartate <=> beta-Alanine. L-Aspartate <=> beta-Alanine + CO2 (R00489, EC 4.1.1.11). Catalysed by aspartate 1-decarboxylase: LCH97_05960.
Step 5: (R)-Pantoate + beta-Alanine <=> Pantothenate. ATP + (R)-Pantoate + beta-Alanine <=> AMP + Diphosphate + Pantothenate (R02473, EC 6.3.2.1). Catalysed by pantoate--beta-alanine ligase: panC (LCH97_05965).

[Isoleucine biosynthesis, pyruvate => 2-oxobutanoate (module M00535, partly present)]
Step 1: Pyruvate <=> (R)-2-Methylmalate. Reaction R07399.
Step 2: (R)-2-Methylmalate <=> 2-Methylmaleate. (R)-2-Methylmalate <=> 2-Methylmaleate + H2O (R03896, EC 4.2.1.35). Catalysed by 3-isopropylmalate/(R)-2-methylmalate dehydratase large subunit: leuC; 3-isopropylmalate/(R)-2-methylmalate dehydratase small subunit: leuD.
Step 3: 2-Methylmaleate <=> D-erythro-3-Methylmalate. 2-Methylmaleate + H2O <=> D-erythro-3-Methylmalate (R03898, EC 4.2.1.35). Catalysed by 3-isopropylmalate/(R)-2-methylmalate dehydratase large subunit: leuC; 3-isopropylmalate/(R)-2-methylmalate dehydratase small subunit: leuD.
Step 4: D-erythro-3-Methylmalate <=> 2-Oxobutanoate. 2-Oxobutanoate + CO2 + NADH + H+ <=> D-erythro-3-Methylmalate + NAD+ (R00994, EC 1.1.1.85). Catalysed by 3-isopropylmalate dehydrogenase: leuB.

[Thiamine biosynthesis, archaea, AIR (+ NAD+) => TMP/TPP (module M00896, partly present)]
Step 1: Glycine + NAD+ <=> ADP-5-ethyl-4-methylthiazole-2-carboxylate. Reaction R12026.
Step 2: ADP-5-ethyl-4-methylthiazole-2-carboxylate <=> 2-(2-Carboxy-4-methylthiazol-5-yl)ethyl phosphate. Reaction R10711.
Step 3: New starting compound: Aminoimidazole ribotide <=> 4-Amino-2-methyl-5-(phosphooxymethyl)pyrimidine. Aminoimidazole ribotide + S-Adenosyl-L-methionine <=> 4-Amino-2-methyl-5-(phosphooxymethyl)pyrimidine + 5'-Deoxyadenosine + L-Methionine + Formate + CO (R03472, EC 4.1.99.17). Catalysed by phosphomethylpyrimidine synthase: thiC (LCH97_13020).
Step 4: 4-Amino-2-methyl-5-(phosphooxymethyl)pyrimidine <=> 4-Amino-5-hydroxymethyl-2-methylpyrimidine diphosphate. Reaction R04509.
Step 5: 4-Amino-5-hydroxymethyl-2-methylpyrimidine diphosphate + 2-(2-Carboxy-4-methylthiazol-5-yl)ethyl phosphate <=> Thiamin monophosphate. 4-Amino-5-hydroxymethyl-2-methylpyrimidine diphosphate + 2-(2-Carboxy-4-methylthiazol-5-yl)ethyl phosphate <=> Thiamin monophosphate + Diphosphate + CO2 (R10712, EC 2.5.1.3). Catalysed by thiamine-phosphate pyrophosphorylase: thiE (LCH97_13180).
Step 6: Thiamin monophosphate <=> Thiamin diphosphate. ATP + Thiamin monophosphate <=> ADP + Thiamin diphosphate (R00617, EC 2.7.4.16). Catalysed by thiamine-monophosphate kinase: thiL (LCH97_05480).

[Ornithine-ammonia cycle (module M00978, partly present)]
Step 1: Ammonia <=> L-Glutamine. Reaction R00253.
Step 2: L-Glutamine <=> Carbamoyl phosphate. Reaction R00575 (carB, carA), as in step 1 of module M00051.
Step 3: Carbamoyl phosphate <=> L-Citrulline. Carbamoyl phosphate + L-Ornithine <=> Orthophosphate + L-Citrulline (R01398, EC 2.1.3.3). Catalysed by ornithine carbamoyltransferase: argF (LCH97_03450).
Step 4: L-Citrulline <=> N-(L-Arginino)succinate. Reaction R01954.
Step 5: N-(L-Arginino)succinate <=> L-Arginine. N-(L-Arginino)succinate <=> Fumarate + L-Arginine (R01086, EC 4.3.2.1). Catalysed by argininosuccinate lyase: argH (LCH97_13485).
Step 6: L-Arginine <=> CO2 + Ammonia. Reaction R13308.

[Serine biosynthesis, glycerate-3P => serine (module M00020, partly present)]
Step 1: 3-Phospho-D-glycerate <=> 3-Phosphonooxypyruvate. Reaction R01513.
Step 2: 3-Phosphonooxypyruvate <=> O-Phospho-L-serine. O-Phospho-L-serine + 2-Oxoglutarate <=> 3-Phosphonooxypyruvate + L-Glutamate (R04173, EC 2.6.1.52). Catalysed by phosphoserine aminotransferase: serC.
Step 3: O-Phospho-L-serine <=> L-Serine. O-Phospho-L-serine + H2O <=> L-Serine + Orthophosphate (R00582, EC 3.1.3.3). Catalysed by phosphoserine phosphatase: serB (LCH97_17495).
